One subsystem of M8_S152.asm1 (Gibbons-Lab/2023_cdiff_venturelli), a genome-scale metabolic model of an organism or community that the file does not name: 3 reactions and 3 genes.
The model file names no subsystems; reactions are grouped by the subsystem or pathway that their identifiers have in BiGG, VMH, KEGG or MetaCyc, so a group may be only a fragment of its pathway.

1. 2-dehydropantoate formaldehyde-lyase (3-methyl-2-oxobutanoate-forming), EC 2.1.2.11, 4.1.2.12
   2-Dehydropantoate ⇌ 3-Methyl-2-oxobutanoate + Formaldehyde  (cytosol)
   Genes: M8_S152_k141_141_14

2. ACPPD
   H2O + Holo[acp] → Apo[acp] + 2 H+ + Pantetheine 4'-phosphate  (cytosol)
   Genes: M8_S152_k141_141_46

3. HACPS
   Apo[acp] + Coenzyme A → Holo[acp] + Adenosine 3',5'-bisphosphate  (cytosol)
   Genes: M8_S152_k141_102_92

Genes: M8_S152_k141_141_14, M8_S152_k141_141_46, M8_S152_k141_102_92

Subsystem: Pantothenate and CoA biosynthesis